2702.422 (emmamglass/bacterialvaginosis_interactions): Fructose and mannose metabolism
Organism: Gardnerella vaginalis
8 reactions and 8 genes.
The model file names no subsystems; reactions are grouped by the subsystem or pathway that their identifiers have in BiGG, VMH, KEGG or MetaCyc, so a group may be only a fragment of its pathway.
The model names genes by KEGG entries, such as rpne:NCTC8284_00979. These are probably homologs, not this organism's own genes.

reaction | equation | compartment | EC | gene rule | PMID
rxn31851_c: L-Fuculose-1-Phosphate Lactaldehyde-Lyase | L-Fuculose1-phosphate <=> Glycerone-phosphate + L-Lactaldehyde | cytosol | 4.1.2.17 | rpne:NCTC8284_00979 | -
rxn38459_c: D-Fructose 1-phosphate D-glyceraldehyde-3-phosphate-lyase | D-fructose-1-phosphate <=> D-Glyceraldehyde + Glycerone-phosphate | cytosol | 4.1.2.13 | gvh:HMPREF9231_1338 | -
rxn14044_c: L-fucose:NAD+ 1-oxidoreductase | L-Fucose + NAD <=> L-Fucono-1,5-lactone + NADH + H+ | cytosol | 1.1.1.122 | gvg:HMPREF0421_20694 | -
rxn32754_c: D-Mannose 6-phosphate 1,6-phosphomutase | D-Mannose1-phosphate <=> D-mannose-6-phosphate | cytosol | 5.4.2.8 | hea:HL652_03140 | -
rxn02617_c: L-Fuconate hydro-lyase | L-Fuconate => 2-Dehydro-3-deoxy-L-fuconate + H2O | cytosol | 4.2.1.68 | gvg:HMPREF0421_20695 | -
rxn33633_c: Mannose-1-Phosphate Guanylyltransferase | GTP + D-Mannose1-phosphate => GDP-mannose + PPi | cytosol | 2.7.7.13 | ful:C4N20_04100 | -
rxn32387_c: alpha-D-Glucose aldose-ketose-isomerase | ALPHA-D-GLUCOSE <=> D-Fructose | cytosol | 5.3.1.5 | bad:BAD_0422 | -
rxn32658_c: ATP:D-fructose 6-phosphotransferase | ATP + D-Fructose <=> ADP + H+ + 6-O-phosphonato-beta-D-fructofuranose | cytosol | 2.7.1.1, 2.7.1.4 | gvh:HMPREF9231_0350 | -